Pyrimidine metabolism in an organism or community that the file does not name
Subsystem of SRR9220472.asm1 (Gibbons-Lab/2021_microbiome_course_data), a genome-scale metabolic model of an organism or community that the file does not name. It holds 5 reactions and 3 genes.
The model file names no subsystems; reactions are grouped by the subsystem or pathway that their identifiers have in BiGG, VMH, KEGG or MetaCyc, so a group may be only a fragment of its pathway.

1. DCTP deaminase (DCTPD2), EC 3.5.4.13
   CTP + H2O + H+ -> Ammonium + UTP  (cytosol)
   Genes: k141_11_14

2. RNTR4_2
   Reduced FMN + UTP -> DUTP + FMN C17H19N4O9P + H2O  (cytosol)
   Genes: k141_15_251

3. DUTP:cytidine 5'-phosphotransferase (DUTCP), EC 2.7.1.48
   Cytidine + DUTP <-> CMP + DUDP + H+  (cytosol)

4. Pyruvate kinase(5) (PYK5), EC 2.7.1.40
   H+ + IDP + Phosphoenolpyruvate -> ITP + Pyruvate  (cytosol)
   Genes: k141_7_238

5. RNTR3_2
   CTP + Reduced FMN -> DCTP + FMN C17H19N4O9P + H2O  (cytosol)
   Genes: k141_15_251